A KEGG organism pathway
Organism: Shewanella sp. MTB7 (Prokaryotes > Bacteria > other Gammaproteobacteria > Shewanella)
The steps and any description are KEGG's general ones. This genome's genes are matched to them by orthology.
Only part of this genome's gene assignments is listed here.

Reactions:
  Propenoyl-CoA <=> 3-Hydroxypropionyl-CoA. 3-Hydroxypropionyl-CoA <=> Propenoyl-CoA + H2O (R03045, EC 4.2.1.17). Catalysed by 3-hydroxyacyl-CoA dehydrogenase / enoyl-CoA hydratase / 3-hydroxybutyryl-CoA epimerase: fadJ (HWQ47_10075); 3-hydroxyacyl-CoA dehydrogenase / enoyl-CoA hydratase / 3-hydroxybutyryl-CoA epimerase / enoyl-CoA isomerase: fadB (HWQ47_00160).
  3-Oxopropanoate => Acetyl-CoA. 3-Oxopropanoate + CoA + NAD+ <=> Acetyl-CoA + CO2 + NADH + H+ (R00705, EC 1.2.1.18, 1.2.1.27). Catalysed by malonate-semialdehyde dehydrogenase (acetylating) / methylmalonate-semialdehyde dehydrogenase: HWQ47_06865.
  3-Oxopropanoate => Acetyl-CoA. 3-Oxopropanoate + CoA + NADP+ <=> Acetyl-CoA + CO2 + NADPH + H+ (R00706, EC 1.2.1.18). Catalysed by malonate-semialdehyde dehydrogenase (acetylating) / methylmalonate-semialdehyde dehydrogenase: HWQ47_06865.
  beta-Alanine <=> 3-Oxopropanoate. beta-Alanine + 2-Oxoglutarate <=> 3-Oxopropanoate + L-Glutamate (R00908, EC 2.6.1.19). Catalysed by 4-aminobutyrate aminotransferase / (S)-3-amino-2-methylpropionate transaminase / 5-aminovalerate transaminase: gabT (HWQ47_22465).
  beta-Alanine => Pantothenate. ATP + (R)-Pantoate + beta-Alanine <=> AMP + Diphosphate + Pantothenate (R02473, EC 6.3.2.1). Catalysed by pantoate--beta-alanine ligase: panC (HWQ47_22235).
  5,6-Dihydrouracil <=> 3-Ureidopropionate. 5,6-Dihydrouracil + H2O <=> 3-Ureidopropionate (R02269, EC 3.5.2.2). Catalysed by dihydropyrimidinase: hydA (HWQ47_01010).

The pathway described above: beta-Alanine metabolism - Shewanella sp. MTB7
KEGG pathway shem00410
Class: Metabolism > Metabolism of other amino acids
